One subsystem of Path2Models BMID000000140856, a genome-scale metabolic model of Shewanella baltica (strain OS195): 3 reactions and 2 genes.
The model assigns no subsystems; reactions are grouped by the KEGG pathway of their KEGG reaction, so a group may be only a fragment of its pathway. Arrows are two-way because the pipeline did not curate directions.

- H2O + 2-hydroxylamino-4,6-dinitrotoluene + 2 NAD(+) ⇌ 2 H(+) + 2 NADH(2-) + 2,4,6-trinitrotoluene in the intracellular. R08042 (EC 1.-.-.-), encoded by Sbal195_0473 or Sbal195_0977.
- 2 H(+) + 2 NADH(2-) + 2,4,6-trinitrotoluene ⇌ 4-hydroxylamino-2,6-dinitrotoluene + H2O + 2 NAD(+) in the intracellular. R08017 (EC 1.-.-.-), encoded by Sbal195_0473 or Sbal195_0977.
- 2 H(+) + 2,4,6-trinitrotoluene + 2 NADPH ⇌ 4-hydroxylamino-2,6-dinitrotoluene + H2O + 2 NADP(+) in the intracellular. R08014 (EC 1.-.-.-, 1.7.1.-), encoded by Sbal195_0473 or Sbal195_0977.

Subsystem: Nitrotoluene degradation